Starch and sucrose metabolism - Providencia stuartii BE2467
KEGG pathway psta00500
Organism: Providencia stuartii BE2467 (Prokaryotes > Bacteria > Enterobacteria > Providencia)
Projected from a reference pathway through KEGG orthologs, so not all of it need apply to this organism.
Only part of this genome's gene assignments is listed here.
Class: Metabolism > Carbohydrate metabolism

[Glycogen biosynthesis, glucose-1P => glycogen/starch (module M00854, complete in this genome)]
1. D-Glucose 1-phosphate => UDP-glucose. UTP + D-Glucose 1-phosphate <=> Diphosphate + UDP-glucose (R00289, EC 2.7.7.9). Catalysed by UTP--glucose-1-phosphate uridylyltransferase: BGK56_03620, BGK56_09550.
2. UDP-glucose => Amylose. Reaction R00292.
3. From the substrate of step 1: D-Glucose 1-phosphate => ADP-glucose. ATP + D-Glucose 1-phosphate <=> Diphosphate + ADP-glucose (R00948, EC 2.7.7.27). Catalysed by glucose-1-phosphate adenylyltransferase: BGK56_07425.
4. ADP-glucose => Amylose. ADP-glucose + Amylose <=> ADP + Amylose (R02421, EC 2.4.1.21). Catalysed by starch synthase: BGK56_12455.
5. Amylose <=> Starch (R02110, EC 2.4.1.18). Catalysed by 1,4-alpha-glucan branching enzyme: BGK56_12450.

[Glycogen degradation, glycogen => glucose-6P (module M00855, partly present)]
1. Starch => D-Glucose 1-phosphate. Starch + Orthophosphate <=> Amylose + D-Glucose 1-phosphate (R02111, EC 2.4.1.1). Catalysed by glycogen phosphorylase: BGK56_07430.
2. D-Glucose 1-phosphate <=> D-Glucose 6-phosphate (R08639, EC 5.4.2.2). Catalysed by phosphoglucomutase: BGK56_19445.

[Further reactions]
* beta-D-Glucose 1-phosphate <=> D-Glucose 6-phosphate (R11310, EC 5.4.2.6). Catalysed by beta-phosphoglucomutase: BGK56_08490.
* D-Glucose 6-phosphate <=> D-Fructose 6-phosphate (R00771, EC 5.3.1.9). Catalysed by glucose-6-phosphate isomerase: BGK56_11430.
* alpha,alpha-Trehalose => alpha,alpha'-Trehalose 6-phosphate. alpha,alpha-Trehalose + Protein N(pi)-phospho-L-histidine <=> alpha,alpha'-Trehalose 6-phosphate + Protein histidine (R02780, EC 2.7.1.201). Catalysed by sugar PTS system EIIA component: BGK56_06215; trehalose PTS system EIIBC or EIIBCA component: BGK56_08480.
* Cellobiose => 6-Phospho-beta-D-glucosyl-(1,4)-D-glucose. Protein N(pi)-phospho-L-histidine + Cellobiose <=> Protein histidine + 6-Phospho-beta-D-glucosyl-(1,4)-D-glucose (R11172, EC 2.7.1.205). Catalysed by cellobiose PTS system EIIA component: BGK56_17935; cellobiose PTS system EIIB component: BGK56_17925.
* 6-Phospho-beta-D-glucosyl-(1,4)-D-glucose => D-Glucose 6-phosphate + D-Glucose. 6-Phospho-beta-D-glucosyl-(1,4)-D-glucose + H2O <=> D-Glucose + D-Glucose 6-phosphate (R00839, EC 3.2.1.86). Catalysed by 6-phospho-beta-glucosidase: BGK56_17945; 6-phospho-beta-glucosidase: BGK56_07575, BGK56_19865.
* Cellulose => Cellodextrin. Cellulose + H2O <=> Cellulose + Cellodextrin (R11307, EC 3.2.1.4). Catalysed by endoglucanase: BGK56_05385.
* Cellodextrin <=> Cellobiose (R11308, EC 3.2.1.4). Catalysed by endoglucanase: BGK56_05385.
* Starch => D-Glucose. Starch + H2O <=> D-Glucose + Starch (R01790, EC 3.2.1.3). Catalysed by glucoamylase: BGK56_12615.
* Maltose => Maltose 6'-phosphate. Protein N(pi)-phospho-L-histidine + Maltose <=> Protein histidine + Maltose 6'-phosphate (R04111, EC 2.7.1.208). Catalysed by sugar PTS system EIIA component: BGK56_06215; maltose/glucose PTS system EIICB component: BGK56_12890.
* Dextrin => D-Glucose. Dextrin + H2O <=> D-Glucose + Dextrin (R01791, EC 3.2.1.3). Catalysed by glucoamylase: BGK56_12615.
* Sucrose => D-Glucose + D-Fructose. Sucrose + H2O <=> D-Fructose + D-Glucose (R00801, EC 3.2.1.26). Catalysed by beta-fructofuranosidase: BGK56_08185, BGK56_21265.
* D-Fructose => D-Fructose 6-phosphate. ATP + D-Fructose <=> ADP + D-Fructose 6-phosphate (R00760, EC 2.7.1.4). Catalysed by fructokinase: BGK56_08180, BGK56_10095, BGK56_21250.
* Sucrose => Sucrose 6-phosphate. Sucrose + Protein N(pi)-phospho-L-histidine <=> Sucrose 6-phosphate + Protein histidine (R00811, EC 2.7.1.211). Catalysed by sucrose PTS system EIIBCA or EIIBC component: BGK56_21260.
* Sucrose 6-phosphate => D-Fructose + D-Glucose 6-phosphate. Sucrose 6-phosphate + H2O <=> D-Fructose + D-Glucose 6-phosphate (R03921, EC 3.2.1.26). Catalysed by beta-fructofuranosidase: BGK56_08185, BGK56_21265.
* UDP-glucose => Cellulose. UDP-glucose + Cellulose <=> UDP + Cellulose (R02889, EC 2.4.1.12). Catalysed by cellulose synthase (UDP-forming): BGK56_09525.

[Modules complete in this genome]
* Glycogen biosynthesis, glucose-1P => glycogen/starch (M00854)
